A KEGG organism pathway
Organism: Shewanella baltica OS223 (Prokaryotes > Bacteria > other Gammaproteobacteria > Shewanella)
Projected from a reference pathway through KEGG orthologs, so not all of it need apply to this organism.

## Reaction sequence 1
1) ADP => dADP. dADP + Thioredoxin disulfide + H2O <=> Thioredoxin + ADP (R02017, EC 1.17.4.1). Catalysed by ribonucleoside-diphosphate reductase alpha chain: Sbal223_2055; ribonucleoside-diphosphate reductase beta chain: Sbal223_2054.
2) dADP <=> dATP. ATP + dADP <=> ADP + dATP (R01137, EC 2.7.4.6). Catalysed by nucleoside-diphosphate kinase: Sbal223_1970.
3) New starting compound: GDP => dGDP. dGDP + Thioredoxin disulfide + H2O <=> GDP + Thioredoxin (R02019, EC 1.17.4.1). Catalysed by ribonucleoside-diphosphate reductase alpha chain: Sbal223_2055; ribonucleoside-diphosphate reductase beta chain: Sbal223_2054.
4) dGDP <=> dGTP. ATP + dGDP <=> ADP + dGTP (R01857, EC 2.7.4.6). Catalysed by nucleoside-diphosphate kinase: Sbal223_1970.
5) New starting compound: CDP => dCDP. dCDP + Thioredoxin disulfide + H2O <=> Thioredoxin + CDP (R02024, EC 1.17.4.1). Catalysed by ribonucleoside-diphosphate reductase alpha chain: Sbal223_2055; ribonucleoside-diphosphate reductase beta chain: Sbal223_2054.
6) dCDP <=> dCTP. ATP + dCDP <=> ADP + dCTP (R02326, EC 2.7.4.6). Catalysed by nucleoside-diphosphate kinase: Sbal223_1970.
7) New starting compound: UDP <=> dUDP. dUDP + Thioredoxin disulfide + H2O <=> Thioredoxin + UDP (R02018, EC 1.17.4.1). Catalysed by ribonucleoside-diphosphate reductase alpha chain: Sbal223_2055; ribonucleoside-diphosphate reductase beta chain: Sbal223_2054.
8) dUDP <=> dUTP. ATP + dUDP <=> ADP + dUTP (R02331, EC 2.7.4.6). Catalysed by nucleoside-diphosphate kinase: Sbal223_1970.

## Reaction sequence 2
1) UDP <=> dUDP. Reaction R02018 (Sbal223_2055, Sbal223_2054), as in step 7 of reaction sequence 1.
2) dUDP <=> dUTP. Reaction R02331 (Sbal223_1970), as in step 8 of reaction sequence 1.
3) dUTP => dUMP. dUTP + H2O <=> dUMP + Diphosphate (R02100, EC 3.6.1.23). Catalysed by dUTP diphosphatase: Sbal223_0400.
4) dUMP => dTMP. dUMP + 5,10-Methylenetetrahydrofolate <=> Dihydrofolate + dTMP (R02101, EC 2.1.1.45). Catalysed by thymidylate synthase: Sbal223_3125.
5) dTMP => dTDP. ATP + dTMP <=> ADP + dTDP (R02094, EC 2.7.4.9). Catalysed by dTMP kinase: Sbal223_1892.
6) dTDP <=> dTTP. ATP + dTDP <=> ADP + dTTP (R02093, EC 2.7.4.6). Catalysed by nucleoside-diphosphate kinase: Sbal223_1970.

## Reaction sequence 3
1) IMP => Xanthosine 5'-phosphate. IMP + NAD+ + H2O <=> Xanthosine 5'-phosphate + NADH + H+ (R01130, EC 1.1.1.205). Catalysed by IMP dehydrogenase: Sbal223_1379.
2) Xanthosine 5'-phosphate => GMP. ATP + Xanthosine 5'-phosphate + Ammonia <=> AMP + Diphosphate + GMP (R01230, EC 6.3.5.2). Catalysed by GMP synthase (glutamine-hydrolysing): Sbal223_1380, Sbal223_3411. Alternatively: ATP + Xanthosine 5'-phosphate + L-Glutamine + H2O <=> AMP + Diphosphate + GMP + L-Glutamate (R01231, EC 6.3.5.2). Catalysed by GMP synthase (glutamine-hydrolysing): Sbal223_1380, Sbal223_3411.
3) GMP <=> GDP. ATP + GMP <=> ADP + GDP (R00332, EC 2.7.4.8). Catalysed by guanylate kinase: Sbal223_0363.
4) GDP <=> GTP. ATP + GDP <=> ADP + GTP (R00330, EC 2.7.4.6). Catalysed by nucleoside-diphosphate kinase: Sbal223_1970.

## Reaction sequence 4
1) UMP <=> UDP. ATP + UMP <=> ADP + UDP (R00158, EC 2.7.4.22). Catalysed by uridylate kinase: Sbal223_2900.
2) UDP <=> UTP. ATP + UDP <=> ADP + UTP (R00156, EC 2.7.4.6). Catalysed by nucleoside-diphosphate kinase: Sbal223_1970.
3) UTP => CTP. ATP + UTP + Ammonia <=> ADP + Orthophosphate + CTP (R00571, EC 6.3.4.2). Catalysed by CTP synthase: Sbal223_1236. Alternatively: ATP + UTP + L-Glutamine + H2O <=> ADP + Orthophosphate + CTP + L-Glutamate (R00573, EC 6.3.4.2). Catalysed by CTP synthase: Sbal223_1236.
4) CTP <=> CDP. ATP + CDP <=> ADP + CTP (R00570, EC 2.7.4.6). Catalysed by nucleoside-diphosphate kinase: Sbal223_1970.

## Reaction sequence 5
1) IMP => N6-(1,2-Dicarboxyethyl)-AMP. GTP + IMP + L-Aspartate <=> GDP + Orthophosphate + N6-(1,2-Dicarboxyethyl)-AMP (R01135, EC 6.3.4.4). Catalysed by adenylosuccinate synthase: Sbal223_0726, Sbal223_1180.
2) N6-(1,2-Dicarboxyethyl)-AMP => AMP. N6-(1,2-Dicarboxyethyl)-AMP <=> Fumarate + AMP (R01083, EC 4.3.2.2). Catalysed by adenylosuccinate lyase: Sbal223_1871.
3) AMP <=> ADP. ATP + AMP <=> 2 ADP (R00127, EC 2.7.4.3). Catalysed by adenylate kinase: Sbal223_1800.
4) ADP <=> ATP. ATP + NDP <=> ADP + Nucleoside triphosphate (R00331, EC 2.7.4.6). Catalysed by nucleoside-diphosphate kinase: Sbal223_1970.

## Reaction sequence 6 (genes listed for only part of it)
1) AMP => IMP. Reaction R00181. No gene is listed for this step.
2) IMP => Inosine. IMP + H2O <=> Inosine + Orthophosphate (R01126, EC 3.1.3.5). Catalysed by 5'-nucleotidase: Sbal223_1368; 5'-nucleotidase: Sbal223_2551; 5'/3'-nucleotidase: Sbal223_1242; 5'-nucleotidase / UDP-sugar diphosphatase: Sbal223_1760.
3) From the substrate of step 1: AMP => Adenosine. AMP + H2O <=> Adenosine + Orthophosphate (R00183, EC 3.1.3.5). Catalysed by 5'-nucleotidase: Sbal223_1368; 5'-nucleotidase: Sbal223_2551; 5'/3'-nucleotidase: Sbal223_1242; 5'-nucleotidase / UDP-sugar diphosphatase: Sbal223_1760.
4) Adenosine => Inosine. Adenosine + H2O <=> Inosine + Ammonia (R01560, EC 3.5.4.4). Catalysed by adenosine deaminase: Sbal223_4297; purine-nucleoside/S-methyl-5'-thioadenosine phosphorylase / adenosine deaminase: Sbal223_3271.
5) Inosine <=> Hypoxanthine. Inosine + Orthophosphate <=> Hypoxanthine + alpha-D-Ribose 1-phosphate (R01863, EC 2.4.2.1). Catalysed by purine-nucleoside phosphorylase: Sbal223_1292; purine-nucleoside phosphorylase: Sbal223_1143; purine-nucleoside/S-methyl-5'-thioadenosine phosphorylase / adenosine deaminase: Sbal223_3271; purine/pyrimidine-nucleoside phosphorylase: Sbal223_0269.
6) Hypoxanthine => Xanthine. Reaction R01768 or R01769. No gene is listed for this step.
7) Xanthine => Urate. Reaction R02103 or R02107. No gene is listed for this step.

## Reaction sequence 7 (genes listed for only part of it)
1) GMP => Guanosine. GMP + H2O <=> Guanosine + Orthophosphate (R01227, EC 3.1.3.5). Catalysed by 5'-nucleotidase: Sbal223_1368; 5'-nucleotidase: Sbal223_2551; 5'/3'-nucleotidase: Sbal223_1242; 5'-nucleotidase / UDP-sugar diphosphatase: Sbal223_1760.
2) Guanosine <=> Guanine. Guanosine + Orthophosphate <=> Guanine + alpha-D-Ribose 1-phosphate (R02147, EC 2.4.2.1). Catalysed by purine-nucleoside phosphorylase: Sbal223_1292; purine-nucleoside phosphorylase: Sbal223_1143; purine-nucleoside/S-methyl-5'-thioadenosine phosphorylase / adenosine deaminase: Sbal223_3271; purine/pyrimidine-nucleoside phosphorylase: Sbal223_0269.
3) Guanine => Xanthine. Reaction R01676. No gene is listed for this step.
4) Xanthine => Urate. Reaction R02103 or R02107. No gene is listed for this step.

## Further reactions
- AMP => Adenine. AMP + H2O <=> Adenine + D-Ribose 5-phosphate (R00182, EC 3.2.2.4). Catalysed by pyrimidine/purine-5'-nucleotide nucleosidase: Sbal223_2987.
- Adenine <=> AMP. AMP + Diphosphate <=> Adenine + 5-Phospho-alpha-D-ribose 1-diphosphate (R00190, EC 2.4.2.7). Catalysed by adenine phosphoribosyltransferase: Sbal223_1768.
- Hypoxanthine => IMP. IMP + Diphosphate <=> Hypoxanthine + 5-Phospho-alpha-D-ribose 1-diphosphate (R01132, EC 2.4.2.8). Catalysed by hypoxanthine phosphoribosyltransferase: Sbal223_3521.
- dGTP => Deoxyguanosine. dGTP + H2O <=> Deoxyguanosine + Triphosphate (R01856, EC 3.1.5.1). Catalysed by dGTPase: Sbal223_2250.
- dGMP => Deoxyguanosine. dGMP + H2O <=> Deoxyguanosine + Orthophosphate (R01968, EC 3.1.3.5, 3.1.3.89). Catalysed by 5'-nucleotidase: Sbal223_1368; 5'-nucleotidase: Sbal223_2551; 5'/3'-nucleotidase: Sbal223_1242; 5'-deoxynucleotidase: Sbal223_2249; 5'-nucleotidase / UDP-sugar diphosphatase: Sbal223_1760.
- Deoxyguanosine <=> Guanine. Deoxyguanosine + Orthophosphate <=> Guanine + 2-Deoxy-D-ribose 1-phosphate (R01969, EC 2.4.2.1). Catalysed by purine-nucleoside phosphorylase: Sbal223_1292; purine-nucleoside phosphorylase: Sbal223_1143.
- Guanine => GMP. GMP + Diphosphate <=> Guanine + 5-Phospho-alpha-D-ribose 1-diphosphate (R01229, EC 2.4.2.8). Catalysed by hypoxanthine phosphoribosyltransferase: Sbal223_3521.
- dGMP <=> dGDP. ATP + dGMP <=> ADP + dGDP (R02090, EC 2.7.4.8). Catalysed by guanylate kinase: Sbal223_0363.
- CMP => Cytosine. CMP + H2O <=> Cytosine + D-Ribose 5-phosphate (R00510, EC 3.2.2.10). Catalysed by pyrimidine/purine-5'-nucleotide nucleosidase: Sbal223_2987.
- Cytosine => Uracil. Cytosine + H2O <=> Uracil + Ammonia (R00974, EC 3.5.4.1). Catalysed by cytosine/creatinine deaminase: Sbal223_1290.
- Uracil => UMP. UMP + Diphosphate <=> Uracil + 5-Phospho-alpha-D-ribose 1-diphosphate (R00966, EC 2.4.2.9). Catalysed by uracil phosphoribosyltransferase: Sbal223_2548.
- UMP => Uridine. UMP + H2O <=> Uridine + Orthophosphate (R00963, EC 3.1.3.5, 3.1.3.-). Catalysed by 5'-nucleotidase: Sbal223_1368; 5'-nucleotidase: Sbal223_2551; 5'/3'-nucleotidase: Sbal223_1242; pyrimidine 5'-nucleotidase: Sbal223_0372; 5'-nucleotidase / UDP-sugar diphosphatase: Sbal223_1760.
- Uridine => UMP. ATP + Uridine <=> ADP + UMP (R00964, EC 2.7.1.48). Catalysed by uridine kinase: Sbal223_1888.
- UMP => Uracil. UMP + H2O <=> Uracil + D-Ribose 5-phosphate (R12955, EC 3.2.2.10). Catalysed by pyrimidine/purine-5'-nucleotide nucleosidase: Sbal223_2987.
- Uridine => UMP. GTP + Uridine <=> GDP + UMP (R00968, EC 2.7.1.48). Catalysed by uridine kinase: Sbal223_1888.
- Uridine => Uracil. Uridine + H2O <=> Uracil + D-Ribose (R01080, EC 3.2.2.3, 3.2.2.8). Catalysed by pyrimidine-specific ribonucleoside hydrolase: Sbal223_3579.
- Uridine <=> Uracil. Uridine + Orthophosphate <=> Uracil + alpha-D-Ribose 1-phosphate (R01876, EC 2.4.2.2, 2.4.2.3). Catalysed by uridine phosphorylase: Sbal223_0491, Sbal223_0550; purine/pyrimidine-nucleoside phosphorylase: Sbal223_0269.
- CMP => Cytidine. CMP + H2O <=> Cytidine + Orthophosphate (R00511, EC 3.1.3.5, 3.1.3.-). Catalysed by 5'-nucleotidase: Sbal223_1368; 5'-nucleotidase: Sbal223_2551; 5'/3'-nucleotidase: Sbal223_1242; pyrimidine 5'-nucleotidase: Sbal223_0372; 5'-nucleotidase / UDP-sugar diphosphatase: Sbal223_1760.
- Cytidine => CMP. ATP + Cytidine <=> ADP + CMP (R00513, EC 2.7.1.48). Catalysed by uridine kinase: Sbal223_1888.
- CMP <=> CDP. ATP + CMP <=> ADP + CDP (R00512, EC 2.7.4.25). Catalysed by CMP/dCMP kinase: Sbal223_2065.
- Cytidine => CMP. GTP + Cytidine <=> GDP + CMP (R00517, EC 2.7.1.48). Catalysed by uridine kinase: Sbal223_1888.
- Cytidine => Uridine. Cytidine + H2O <=> Uridine + Ammonia (R01878, EC 3.5.4.5). Catalysed by cytidine deaminase: Sbal223_2663.
- Cytidine => Cytosine. Cytidine + H2O <=> Cytosine + D-Ribose (R02137, EC 3.2.2.8). Catalysed by pyrimidine-specific ribonucleoside hydrolase: Sbal223_3579.
- Cytidine <=> Cytosine. Cytidine + Orthophosphate <=> Cytosine + alpha-D-Ribose 1-phosphate (R02296, EC 2.4.2.2). Catalysed by purine/pyrimidine-nucleoside phosphorylase: Sbal223_0269.
- dUMP => dUDP. ATP + dUMP <=> ADP + dUDP (R02098, EC 2.7.4.9). Catalysed by dTMP kinase: Sbal223_1892.
- dUMP => Deoxyuridine. dUMP + H2O <=> Deoxyuridine + Orthophosphate (R02102, EC 3.1.3.5, 3.1.3.89, 3.1.3.-). Catalysed by 5'-nucleotidase: Sbal223_1368; 5'-nucleotidase: Sbal223_2551; 5'/3'-nucleotidase: Sbal223_1242; 5'-deoxynucleotidase: Sbal223_2249; pyrimidine 5'-nucleotidase: Sbal223_0372; 5'-nucleotidase / UDP-sugar diphosphatase: Sbal223_1760.
- Deoxyuridine => dUMP. ATP + Deoxyuridine <=> ADP + dUMP (R02099, EC 2.7.1.21). Catalysed by thymidine kinase: Sbal223_1516.
- dCMP => Deoxycytidine. dCMP + H2O <=> Deoxycytidine + Orthophosphate (R01664, EC 3.1.3.5, 3.1.3.89, 3.1.3.-). Catalysed by 5'-nucleotidase: Sbal223_1368; 5'-nucleotidase: Sbal223_2551; 5'/3'-nucleotidase: Sbal223_1242; 5'-deoxynucleotidase: Sbal223_2249; pyrimidine 5'-nucleotidase: Sbal223_0372; 5'-nucleotidase / UDP-sugar diphosphatase: Sbal223_1760.
- dCMP <=> dCDP. ATP + dCMP <=> ADP + dCDP (R01665, EC 2.7.4.25). Catalysed by CMP/dCMP kinase: Sbal223_2065.
- Deoxycytidine => Deoxyuridine. Deoxycytidine + H2O <=> Deoxyuridine + Ammonia (R02485, EC 3.5.4.5). Catalysed by cytidine deaminase: Sbal223_2663.
- dCTP => dUTP. dCTP + H2O <=> dUTP + Ammonia (R02325, EC 3.5.4.13). Catalysed by dCTP deaminase: Sbal223_1889.
- dTMP => Thymidine. dTMP + H2O <=> Thymidine + Orthophosphate (R01569, EC 3.1.3.5, 3.1.3.89, 3.1.3.-). Catalysed by 5'-nucleotidase: Sbal223_1368; 5'-nucleotidase: Sbal223_2551; 5'/3'-nucleotidase: Sbal223_1242; 5'-deoxynucleotidase: Sbal223_2249; pyrimidine 5'-nucleotidase: Sbal223_0372; 5'-nucleotidase / UDP-sugar diphosphatase: Sbal223_1760.
- Thymidine => dTMP. ATP + Thymidine <=> ADP + dTMP (R01567, EC 2.7.1.21). Catalysed by thymidine kinase: Sbal223_1516.
- dTMP => Thymine. dTMP + H2O <=> Thymine + 2-Deoxy-D-ribose 1-phosphate (R12956, EC 3.2.2.10). Catalysed by pyrimidine/purine-5'-nucleotide nucleosidase: Sbal223_2987.
- Thymidine <=> Thymine. Thymidine + Orthophosphate <=> Thymine + 2-Deoxy-D-ribose 1-phosphate (R01570, EC 2.4.2.2, 2.4.2.4). Catalysed by thymidine phosphorylase: Sbal223_1141; purine/pyrimidine-nucleoside phosphorylase: Sbal223_0269.
- dTTP => dTMP. dTTP + H2O <=> dTMP + Diphosphate (R11323, EC 3.6.1.9, 3.6.1.-). Catalysed by nucleoside triphosphate diphosphatase: Sbal223_1235; nucleoside triphosphate pyrophosphatase: Sbal223_0525.
- Inosine <=> IMP. ATP + Inosine <=> ADP + IMP (R01131, EC 2.7.1.73). Catalysed by inosine kinase: Sbal223_1802.
- Adenosine <=> Adenine. Adenosine + Orthophosphate <=> Adenine + alpha-D-Ribose 1-phosphate (R01561, EC 2.4.2.1). Catalysed by purine-nucleoside phosphorylase: Sbal223_1292; purine-nucleoside phosphorylase: Sbal223_1143; purine-nucleoside/S-methyl-5'-thioadenosine phosphorylase / adenosine deaminase: Sbal223_3271; purine/pyrimidine-nucleoside phosphorylase: Sbal223_0269.
- Xanthine => Xanthosine 5'-phosphate. Xanthosine 5'-phosphate + Diphosphate <=> Xanthine + 5-Phospho-alpha-D-ribose 1-diphosphate (R02142, EC 2.4.2.8). Catalysed by hypoxanthine phosphoribosyltransferase: Sbal223_3521.
- Xanthosine 5'-phosphate => Xanthosine. Xanthosine 5'-phosphate + H2O <=> Xanthosine + Orthophosphate (R02719, EC 3.1.3.5). Catalysed by 5'-nucleotidase: Sbal223_1368; 5'-nucleotidase: Sbal223_2551; 5'/3'-nucleotidase: Sbal223_1242; 5'-nucleotidase / UDP-sugar diphosphatase: Sbal223_1760.
- Xanthosine <=> Xanthine. Xanthosine + Orthophosphate <=> Xanthine + alpha-D-Ribose 1-phosphate (R02297, EC 2.4.2.1). Catalysed by purine-nucleoside phosphorylase: Sbal223_1292; purine-nucleoside phosphorylase: Sbal223_1143; purine/pyrimidine-nucleoside phosphorylase: Sbal223_0269.
- ATP => AMP. ATP + H2O <=> AMP + Diphosphate (R00087, EC 3.6.1.9). Catalysed by nucleoside triphosphate diphosphatase: Sbal223_1235.
- ATP => dATP. ATP + Formate <=> dATP + CO2 + H2O (R11634, EC 1.1.98.6). Catalysed by ribonucleoside-triphosphate reductase (formate): Sbal223_2693.
- GTP => GMP. GTP + H2O <=> GMP + Diphosphate (R00426, EC 3.6.1.9). Catalysed by nucleoside triphosphate diphosphatase: Sbal223_1235.
- GTP => dGTP. GTP + Formate <=> dGTP + CO2 + H2O (R11633, EC 1.1.98.6). Catalysed by ribonucleoside-triphosphate reductase (formate): Sbal223_2693.
- UTP => UMP. UTP + H2O <=> UMP + Diphosphate (R00662, EC 3.6.1.9, 3.6.1.-). Catalysed by nucleoside triphosphate diphosphatase: Sbal223_1235; nucleoside triphosphate pyrophosphatase: Sbal223_0525; UTP pyrophosphatase: Sbal223_2700.
- UTP => dUTP. UTP + Formate <=> dUTP + CO2 + H2O (R11635, EC 1.1.98.6). Catalysed by ribonucleoside-triphosphate reductase (formate): Sbal223_2693.
- CTP => CMP. CTP + H2O <=> CMP + Diphosphate (R00515, EC 3.6.1.9, 3.6.1.-). Catalysed by nucleoside triphosphate diphosphatase: Sbal223_1235; nucleoside triphosphate pyrophosphatase: Sbal223_0525.
- CTP => dCTP. CTP + Formate <=> dCTP + CO2 + H2O (R11636, EC 1.1.98.6). Catalysed by ribonucleoside-triphosphate reductase (formate): Sbal223_2693.
- Guanosine <=> GMP. ATP + Guanosine <=> ADP + GMP (R01228, EC 2.7.1.73). Catalysed by inosine kinase: Sbal223_1802.
- XTP => Xanthosine 5'-phosphate. XTP + H2O <=> Xanthosine 5'-phosphate + Diphosphate (R02720, EC 3.6.1.66). Catalysed by XTP/dITP diphosphohydrolase: Sbal223_1333.
- dIDP <=> dITP. ATP + dIDP <=> ADP + dITP (R03530, EC 2.7.4.6). Catalysed by nucleoside-diphosphate kinase: Sbal223_1970.
- dITP => 2'-Deoxyinosine 5'-phosphate. dITP + H2O <=> 2'-Deoxyinosine 5'-phosphate + Diphosphate (R03531, EC 3.6.1.66). Catalysed by XTP/dITP diphosphohydrolase: Sbal223_1333.
- 2'-Deoxyinosine 5'-phosphate => Deoxyinosine. 2'-Deoxyinosine 5'-phosphate + H2O <=> Deoxyinosine + Orthophosphate (R12958, EC 3.1.3.5, 3.1.3.89). Catalysed by 5'-nucleotidase: Sbal223_1368; 5'-nucleotidase: Sbal223_2551; 5'/3'-nucleotidase: Sbal223_1242; 5'-deoxynucleotidase: Sbal223_2249; 5'-nucleotidase / UDP-sugar diphosphatase: Sbal223_1760.
- Deoxyinosine <=> Hypoxanthine. Deoxyinosine + Orthophosphate <=> Hypoxanthine + 2-Deoxy-D-ribose 1-phosphate (R02748, EC 2.4.2.1). Catalysed by purine-nucleoside phosphorylase: Sbal223_1292; purine-nucleoside phosphorylase: Sbal223_1143.
- IDP <=> ITP. ATP + IDP <=> ADP + ITP (R00722, EC 2.7.4.6). Catalysed by nucleoside-diphosphate kinase: Sbal223_1970.
- dAMP <=> dADP. ATP + dAMP <=> ADP + dADP (R01547, EC 2.7.4.3). Catalysed by adenylate kinase: Sbal223_1800.
- dAMP => Deoxyadenosine. dAMP + H2O <=> Deoxyadenosine + Orthophosphate (R02088, EC 3.1.3.5, 3.1.3.89). Catalysed by 5'-nucleotidase: Sbal223_1368; 5'-nucleotidase: Sbal223_2551; 5'/3'-nucleotidase: Sbal223_1242; 5'-deoxynucleotidase: Sbal223_2249; 5'-nucleotidase / UDP-sugar diphosphatase: Sbal223_1760.
- Deoxyadenosine => Deoxyinosine. Deoxyadenosine + H2O <=> Deoxyinosine + Ammonia (R02556, EC 3.5.4.4). Catalysed by adenosine deaminase: Sbal223_4297.
- Deoxyadenosine <=> Adenine. Deoxyadenosine + Orthophosphate <=> Adenine + 2-Deoxy-D-ribose 1-phosphate (R02557, EC 2.4.2.1). Catalysed by purine-nucleoside phosphorylase: Sbal223_1292; purine-nucleoside phosphorylase: Sbal223_1143.

This pathway is Nucleotide metabolism - Shewanella baltica OS223.
KEGG pathway sbp01232
Class: Pathway map

## Modules complete in this genome
- Adenine ribonucleotide biosynthesis, IMP => ADP,ATP (M00049)
- Guanine ribonucleotide biosynthesis, IMP => GDP,GTP (M00050)
- Pyrimidine ribonucleotide biosynthesis, UMP => UDP/UTP,CDP/CTP (M00052)
- Deoxyribonucleotide biosynthesis, ADP/GDP/CDP/UDP => dATP/dGTP/dCTP/dUTP (M00053)
- Pyrimidine deoxyribonucleotide biosynthesis, UDP => dTTP (M00938)
